# Cardiolipin Biosynthesis CL(12:0/15:1(9Z)/16:0/23:1(9Z)) (PW007081)

Organism: Saccharomyces cerevisiae S288C
Source: YMDB

## Proteins
Probable 1-acyl-sn-glycerol-3-phosphate acyltransferase (SLC1, YDL052C, P33333); Glycerol-3-phosphate O-acyltransferase 1 (GPT1, YBL011W, P32784); Glycerol-3-phosphate O-acyltransferase 2 (GPT2, YKR067W, P36148); Lysophospholipid acyltransferase (ALE1, YOR175C, Q08548); CDP-diacylglycerol--glycerol-3-phosphate 3-phosphatidyltransferase (PGS1, YCL004W, P25578); Phosphatidate cytidylyltransferase (CDS1, YBR029C, P38221); Cardiolipin synthase (CRD1, YDL142C, Q07560); Lipase 5 (TGL5, YOR081C, Q12043); Lipase 4 (TGL4, YKR089C, P36165); Phosphatidylglycerophosphatase GEP4, mitochondrial (GEP4, YHR100C, P38812); Taz1p (N1NWI7); Cld1p (N1P9W4); Mitochondrial distribution and morphology protein 35 (MDM35, YKL053C-A, O60200); Mitochondrial distribution and morphology protein 10 (MDM10, YAL010C, P18409); Maintenance of mitochondrial morphology protein 1 (MMM1, YLL006W, P41800); Mitochondrial distribution and morphology protein 34 (MDM34, YGL219C, P53083); Phosphatidate cytidylyltransferase, mitochondrial (TAM41, YGR046W, P53230); Protein UPS1, mitochondrial (UPS1, YLR193C, Q05776); Lysophosphatidic acid:oleoyl-CoA acyltransferase 1 (LOA1, YPR139C, Q06508); Mitochondrial distribution and morphology protein 12 (MDM12, YOL009C, Q92328)

## Metabolites
Coenzyme A; Glycerol 3-phosphate; Pyrophosphate; LPA(16:0/0:0); Cytidine triphosphate; Palmityl-CoA; Dihydroxyacetone phosphate; Cytidine monophosphate; NADPH; NADP; hexadec-2-enoyl-CoA; palmitoyl-CoA; hydron; water; phosphate; PA(16:0/16:1(9Z)); CL(12:0/15:1(9Z)/16:0/23:1(9Z)); 1-MLCL(0:0/12:0/15:1(9Z)/16:0); 2-MLCL(12:0/15:1(9Z)/16:0/0:0); CDP-DG(12:0/15:1(9Z)); CDP-DG(16:0/23:1(9Z)); PA(12:0/15:1(9Z)); PGP(16:0/16:0); PG(16:0/16:0); Glycerone phosphate

## Reactions of these enzymes among the pathway's metabolites
1. PA(12:0/15:1(9Z)) + Hydrogen Ion + Cytidine triphosphate => Pyrophosphate + CDP-DG(12:0/15:1(9Z)); enzyme: Phosphatidate cytidylyltransferase (CDS1), Phosphatidate cytidylyltransferase, mitochondrial (TAM41)
2. CDP-DG(12:0/15:1(9Z)) + Glycerol 3-phosphate => PGP(16:0/16:0) + Hydrogen Ion + Cytidine monophosphate; enzyme: CDP-diacylglycerol--glycerol-3-phosphate 3-phosphatidyltransferase (PGS1)
3. PGP(16:0/16:0) + water => phosphate + PG(16:0/16:0); enzyme: Phosphatidylglycerophosphatase GEP4, mitochondrial (GEP4)
4. PG(16:0/16:0) + CDP-DG(16:0/23:1(9Z)) => Cytidine monophosphate + Hydrogen Ion + CL(12:0/15:1(9Z)/16:0/23:1(9Z)); enzyme: Cardiolipin synthase (CRD1)
5. CL(12:0/15:1(9Z)/16:0/23:1(9Z)) => 1-MLCL(0:0/12:0/15:1(9Z)/16:0); enzyme: Cld1p (N1P9W4)
6. 2-MLCL(12:0/15:1(9Z)/16:0/0:0) => CL(12:0/15:1(9Z)/16:0/23:1(9Z)); enzyme: Taz1p (N1NWI7)